A KEGG organism pathway
Organism: Paenibacillus sp. JNUCC32 (Prokaryotes > Bacteria > Bacilli > Paenibacillus)
Projected from a reference pathway through KEGG orthologs, so not all of it need apply to this organism.
Only part of this genome's gene assignments is listed here.

Reactions
* Phenylpyruvate <=> L-Phenylalanine. L-Phenylalanine + 2-Oxoglutarate <=> Phenylpyruvate + L-Glutamate (R00694, EC 2.6.1.9). Catalysed by histidinol-phosphate aminotransferase: JNUCC32_12260.

Name of this pathway: Phenylalanine metabolism - Paenibacillus sp. JNUCC32
KEGG pathway pajn00360
Class: Metabolism > Amino acid metabolism
